A KEGG organism pathway
Organism: Procambarus clarkii (red swamp crayfish) (Eukaryotes > Animals > other Arthropods > Crustaceans)
The steps and any description are KEGG's general ones. This genome's genes are matched to them by orthology.

[Reaction sequence 1]
(1) Oxaloacetate + Acetyl-CoA => Citrate. Citrate + CoA <=> Acetyl-CoA + H2O + Oxaloacetate (R00351, EC 2.3.3.1). Catalysed by citrate synthase: kdn (123756769).
(2) Citrate => Isocitrate. Citrate <=> cis-Aconitate + H2O (R01325, EC 4.2.1.3). Catalysed by aconitate hydratase: 123745638. Then: Isocitrate <=> cis-Aconitate + H2O (R01900, EC 4.2.1.3). Catalysed by aconitate hydratase: 123745638. Alternatively: Citrate <=> Isocitrate (R01324, EC 4.2.1.3). Catalysed by aconitate hydratase: 123745638.
(3) Isocitrate => 2-Oxoglutarate. Isocitrate + NADP+ <=> Oxalosuccinate + NADPH + H+ (R01899, EC 1.1.1.42). Catalysed by isocitrate dehydrogenase: 123758244, Idh (123758315). Then: Oxalosuccinate <=> 2-Oxoglutarate + CO2 (R00268, EC 1.1.1.42). Catalysed by isocitrate dehydrogenase: 123758244, Idh. Alternatively: Isocitrate + NADP+ <=> 2-Oxoglutarate + CO2 + NADPH + H+ (R00267, EC 1.1.1.42). Catalysed by isocitrate dehydrogenase: 123758244, Idh. Alternatively: Isocitrate + NAD+ <=> 2-Oxoglutarate + CO2 + NADH + H+ (R00709, EC 1.1.1.41). Catalysed by isocitrate dehydrogenase (NAD+): Idh3a (123746711), Idh3g (123761612), Idh3b (123766401).

[Further reactions]
- 3-Methyl-2-oxobutanoic acid <=> L-Valine. L-Valine + 2-Oxoglutarate <=> 3-Methyl-2-oxobutanoic acid + L-Glutamate (R01214, EC 2.6.1.42). Catalysed by branched-chain amino acid aminotransferase: Bcat (123765740), 138349716.
- (S)-3-Methyl-2-oxopentanoic acid <=> L-Isoleucine. L-Isoleucine + 2-Oxoglutarate <=> (S)-3-Methyl-2-oxopentanoic acid + L-Glutamate (R02199, EC 2.6.1.42). Catalysed by branched-chain amino acid aminotransferase: Bcat, 138349716.
- N-Acetylornithine => L-Ornithine. N-Acetylornithine + H2O <=> Acetate + L-Ornithine (R00669, EC 3.5.1.14). Catalysed by aminoacylase: 123745691, 123762308.
- 2-Oxoglutarate <=> L-Glutamate. L-Alanine + 2-Oxoglutarate <=> Pyruvate + L-Glutamate (R00258, EC 2.6.1.2). Catalysed by alanine transaminase: 123757118.
- Links 2-Oxoglutarate + L-Phenylalanine and L-Glutamate + Phenylpyruvate. L-Phenylalanine + 2-Oxoglutarate <=> Phenylpyruvate + L-Glutamate (R00694, EC 2.6.1.1). Catalysed by aspartate aminotransferase, cytoplasmic: Got1 (123745787); aspartate aminotransferase, mitochondrial: Got2 (123757910).
- Links 2-Oxoglutarate + L-Tyrosine and L-Glutamate + 3-(4-Hydroxyphenyl)pyruvate. L-Tyrosine + 2-Oxoglutarate <=> 3-(4-Hydroxyphenyl)pyruvate + L-Glutamate (R00734, EC 2.6.1.1). Catalysed by aspartate aminotransferase, cytoplasmic: Got1; aspartate aminotransferase, mitochondrial: Got2.
- 2-Oxoglutarate => Succinyl-CoA. 2-Oxoglutarate + CoA + NAD+ <=> Succinyl-CoA + CO2 + NADH + H+ (R08549, EC 1.2.1.105). Catalysed by 2-oxoglutarate dehydrogenase E1 component: Ogdh (123758805); dihydrolipoyl dehydrogenase: 123755148; 2-oxoglutarate dehydrogenase E2 component (dihydrolipoamide succinyltransferase): 123772716.
- 2-Oxoadipate => Glutaryl-CoA. 2-Oxoadipate + CoA + NAD+ <=> Glutaryl-CoA + CO2 + NADH + H+ (R01933, EC 1.2.1.-). Catalysed by dihydrolipoyl dehydrogenase: 123755148; 2-oxoglutarate dehydrogenase E2 component (dihydrolipoamide succinyltransferase): 123772716; 2-oxoadipate dehydrogenase E1 component: 123762246.
- 2-Oxoadipate <=> L-2-Aminoadipate. L-2-Aminoadipate + 2-Oxoglutarate <=> 2-Oxoadipate + L-Glutamate (R01939, EC 2.6.1.39). Catalysed by kynurenine/2-aminoadipate aminotransferase: 123757397, 123757609, 123757627.
- Pyruvate => Acetyl-CoA. Pyruvate + CoA + NAD+ <=> Acetyl-CoA + CO2 + NADH + H+ (R00209, EC 1.2.1.104). Catalysed by pyruvate dehydrogenase E1 component subunit alpha: 123756451; pyruvate dehydrogenase E1 component subunit beta: Pdhb (123754347); dihydrolipoyl dehydrogenase: 123755148; pyruvate dehydrogenase E2 component (dihydrolipoyllysine-residue acetyltransferase): muc (123747017).
- 3-Methyl-2-oxobutanoic acid => 2-Methylpropanoyl-CoA. 3-Methyl-2-oxobutanoic acid + CoA + NAD+ <=> 2-Methylpropanoyl-CoA + CO2 + NADH + H+ (R01210, EC 1.2.1.25). Catalysed by 2-oxoisovalerate dehydrogenase E1 component subunit alpha: BckdhA (123772229); 2-oxoisovalerate dehydrogenase E1 component subunit beta: BckdhB (123769143); dihydrolipoyl dehydrogenase: 123755148; 2-oxoisovalerate dehydrogenase E2 component (dihydrolipoyl transacylase): Dbct (123769486), 123769487.
- 2-Oxobutanoate <=> (S)-2-Aminobutanoate. (S)-2-Aminobutanoate + 2-Oxoglutarate <=> 2-Oxobutanoate + L-Glutamate (R10991, EC 2.6.1.42). Catalysed by branched-chain amino acid aminotransferase: Bcat, 138349716.
- 2-Oxobutanoate <=> (S)-2-Aminobutanoate. L-Alanine + 2-Oxobutanoate <=> Pyruvate + (S)-2-Aminobutanoate (R10992, EC 2.6.1.44). Catalysed by alanine-glyoxylate transaminase / (R)-3-amino-2-methylpropionate-pyruvate transaminase: 123769161.
- (S)-3-Methyl-2-oxopentanoic acid => (S)-2-Methylbutanoyl-CoA. (S)-3-Methyl-2-oxopentanoic acid + CoA + NAD+ <=> (S)-2-Methylbutanoyl-CoA + CO2 + NADH + H+ (R03171, EC 1.2.1.25). Catalysed by 2-oxoisovalerate dehydrogenase E1 component subunit alpha: BckdhA; 2-oxoisovalerate dehydrogenase E1 component subunit beta: BckdhB; dihydrolipoyl dehydrogenase: 123755148; 2-oxoisovalerate dehydrogenase E2 component (dihydrolipoyl transacylase): Dbct, 123769487.
- Oxaloacetate <=> L-Aspartate. L-Aspartate + 2-Oxoglutarate <=> Oxaloacetate + L-Glutamate (R00355, EC 2.6.1.1). Catalysed by aspartate aminotransferase, cytoplasmic: Got1; aspartate aminotransferase, mitochondrial: Got2.
- 4-Methyl-2-oxopentanoate <=> L-Leucine. L-Leucine + 2-Oxoglutarate <=> 4-Methyl-2-oxopentanoate + L-Glutamate (R01090, EC 2.6.1.42). Catalysed by branched-chain amino acid aminotransferase: Bcat, 138349716.
- 4-Methyl-2-oxopentanoate => 3-Methylbutanoyl-CoA. 4-Methyl-2-oxopentanoate + CoA + NAD+ <=> 3-Methylbutanoyl-CoA + CO2 + NADH + H+ (R01651, EC 1.2.1.25). Catalysed by 2-oxoisovalerate dehydrogenase E1 component subunit alpha: BckdhA; 2-oxoisovalerate dehydrogenase E1 component subunit beta: BckdhB; dihydrolipoyl dehydrogenase: 123755148; 2-oxoisovalerate dehydrogenase E2 component (dihydrolipoyl transacylase): Dbct, 123769487.
- L-Alanine <=> Pyruvate. L-Alanine + Glyoxylate <=> Pyruvate + Glycine (R00369, EC 2.6.1.44). Catalysed by alanine-glyoxylate transaminase / (R)-3-amino-2-methylpropionate-pyruvate transaminase: 123769161; alanine-glyoxylate transaminase / serine-glyoxylate transaminase / serine-pyruvate transaminase: Agxt (123753964).
- Links 2-Oxo-5-methylthiopentanoic acid and Homomethionine. 2-Oxo-5-methylthiopentanoic acid + L-Amino acid <=> Homomethionine + 2-Oxo acid (R08622, EC 2.6.1.-). Catalysed by branched-chain amino acid aminotransferase: Bcat, 138349716.
- Links 2-Oxo-6-methylthiohexanoic acid and Dihomomethionine. 2-Oxo-6-methylthiohexanoic acid + L-Amino acid <=> Dihomomethionine + 2-Oxo acid (R08626, EC 2.6.1.-). Catalysed by branched-chain amino acid aminotransferase: Bcat, 138349716.

The pathway described above: 2-Oxocarboxylic acid metabolism - Procambarus clarkii (red swamp crayfish)
KEGG pathway pcla01210
Class: Pathway map

[Modules complete in this genome]
- Lysine degradation, lysine => saccharopine => acetoacetyl-CoA (M00032)
- Citrate cycle, first carbon oxidation, oxaloacetate => 2-oxoglutarate (M00010)
- Citrate cycle, second carbon oxidation, 2-oxoglutarate => oxaloacetate (M00011)
- Pyruvate oxidation, pyruvate => acetyl-CoA (M00307)
